One subsystem of AGORA2 Salmonella enterica subsp enterica serovar Agona str 15 H 03, a genome-scale metabolic model of Salmonella enterica subsp enterica serovar Agona str 15 H 03, version 2.01: 15 reactions and 23 genes.

- 5-amino-1-(5-phospho-D-ribosyl)imidazole + H2O -> 4-Amino-5-hydroxymethyl-2-methylpyrimidine + glycolaldehyde + 0.5 O2 + phosphate in the cytosol. 4-amino-5-hydroxymethyl-2-methylpyrimidine synthetase, encoded by SA15_RS28170. MetaNetX MNXR80464.
- 4-Amino-5-hydroxymethyl-2-methylpyrimidine + ATP -> 4-Amino-2-methyl-5-phosphomethylpyrimidine + ADP + H+ in the cytosol. hydroxymethylpyrimidine kinase (ATP) (EC 2.7.1.49), encoded by SA15_RS19755. MetaNetX MNXR2985.
- 4-Amino-2-methyl-5-phosphomethylpyrimidine + ATP -> 2-Methyl-4-amino-5-hydroxymethylpyrimidine diphosphate + ADP in the cytosol. phosphomethylpyrimidine kinase (EC 2.7.4.7), encoded by 1265680.3.2866_18.peg. MetaNetX MNXR69768.
- 2-Methyl-4-amino-5-hydroxymethylpyrimidine diphosphate + 4-Methyl-5-(2-phosphoethyl)-thiazole + H+ -> Diphosphate + Thiamin monophosphate in the cytosol. thiamine-phosphate diphosphorylase (EC 2.5.1.3), encoded by SA15_RS28175. MetaNetX MNXR55960.
- H2O + Thiamin monophosphate -> phosphate + Thiamin in the cytosol. Thiamin Phosphatase (EC 3.1.3.1, 3.1.3.100, 3.1.3.2), encoded by WP_000830109.1. KEGG R02135; MetaNetX MNXR104823.
- ATP + Thiamin -> ADP + H+ + Thiamin monophosphate in the cytosol. thiamine kinase (EC 2.7.1.89), encoded by (WP_001257320.1 or SA15_RS18975) or WP_001030540.1.
- ATP + Thiamin monophosphate -> ADP + Thiamine diphosphate in the cytosol. thiamine-phosphate kinase (EC 2.7.4.16), encoded by WP_000752134.1 or SA15_RS10035.
- 2-Methyl-4-amino-5-hydroxymethylpyrimidine diphosphate + 4-Methyl-5-[2-(phosphonooxy)ethyl]-1,3-thiazole-2-carboxylate + 2 H+ <-> CO2 + Diphosphate + Thiamin monophosphate in the cytosol. Thiamine-phosphate diphosphorylase, encoded by 1265680.3.4729_5.peg.
- H2O + Thiamin -> 4-Amino-5-hydroxymethyl-2-methylpyrimidine + 4-Methyl-5-(2-hydroxyethyl)-thiazole + H+ in the cytosol. thiaminase (EC 3.5.99.2), encoded by WP_001237059.1 or SA15_RS27925. MetaNetX MNXR5106.
- 4-Methyl-5-(2-hydroxyethyl)-thiazole + ATP -> 4-Methyl-5-(2-phosphoethyl)-thiazole + ADP + H+ in the cytosol. hydroxyethylthiazole kinase (EC 2.7.1.50), encoded by WP_001182167.1 or SA15_RS19750. MetaNetX MNXR2946.
- 5-amino-1-(5-phospho-D-ribosyl)imidazole + H2O + NAD+ -> 4-Amino-2-methyl-5-phosphomethylpyrimidine + 2 Formate + 3 H+ + NADH in the cytosol. 4-amino-2-methyl-5-phosphomethylpyrimidine synthetase, no gene assigned. MetaNetX MNXR68362.
- 5-amino-1-(5-phospho-D-ribosyl)imidazole + S-Adenosyl-L-methionine -> 4-Amino-2-methyl-5-phosphomethylpyrimidine + carbon monoxide + 5-Deoxyadenosine + Formate + 2 H+ + L-methionine in the cytosol. 4-amino-2-methyl-5-phosphomethylpyrimidine synthetase, encoded by 1265680.3.4728_16.peg.
- Adenylyl-[ThiS protein] + S-sulfanylcysteine-[IscS protein] + NADPH <-> AMP + HS-[IscS protein] + NADP+ + Thiocarboxy-[ThiS protein] in the cytosol. tRNA uracil 4-sulfurtransferase, encoded by 1265680.3.724_21.peg.
- 1-deoxy-D-xylulose 5-phosphate + Iminoglycine + Thiocarboxy-[ThiS protein] <-> 2-[(2R,5Z)-2-Carboxy-4-methylthiazol-5(2H)-ylidene]ethyl phosphate + 2 H2O + H+ + [ThiS protein] in the cytosol. Thiazole synthase, encoded by 1265680.3.4732.peg.
- ATP + L-cysteine + 1-deoxy-D-xylulose 5-phosphate + L-tyrosine -> 4-Hydroxy-benzyl alcohol + 4-Methyl-5-(2-phosphoethyl)-thiazole + L-alanine + AMP + CO2 + H2O + H+ + Diphosphate in the cytosol. thiazole phosphate synthesis, encoded by WP_000143862.1 and unknown genes and SA15_RS28180 and (WP_001166842.1 or SA15_RS28185) and SA15_RS28190. MetaNetX MNXR69971.

Genes: SA15_RS28170, 1265680.3.4728_16.peg, 1265680.3.4732.peg, WP_001182167.1, SA15_RS19750, SA15_RS19755, 1265680.3.2866_18.peg, 1265680.3.724_21.peg, WP_000830109.1, WP_000143862.1, SA15_RS28180, WP_001166842.1, SA15_RS28185, SA15_RS28190, WP_001257320.1, SA15_RS18975, WP_001030540.1, WP_001237059.1, SA15_RS27925, WP_000752134.1, SA15_RS10035, SA15_RS28175, 1265680.3.4729_5.peg

Subsystem: Thiamine metabolism